One subsystem of AGORA2 Actinobacillus pleuropneumoniae serovar 6 str Femo, a genome-scale metabolic model of Actinobacillus pleuropneumoniae serovar 6 str Femo, version 2.01: 20 reactions and 17 genes.

1. CTP Synthase (Glutamine), EC 6.3.4.2
   ATP + L-glutamine + H2O + UTP => ADP + CTP + L-glutamate + 2 H+ + phosphate  (cytosol)
   Genes: 754256.7.188_19.peg

2. dihydoorotic acid dehydrogenase (quinone8), EC 1.3.5.2
   (S)-dihydroorotate + Ubiquinone-8 => Orotate + Ubiquinol-8  (cytosol)
   Genes: 754256.7.869_7.peg

3. Orotidine-5-phosphate pyrophosphate phosphoribosyltransferase, EC 2.4.2.10
   Orotate + 5-Phospho-alpha-D-ribose 1-diphosphate => Orotidine 5-phosphate + Diphosphate  (cytosol)
   Genes: 754256.7.375_13.peg

4. Orotidine-5-Phosphate Decarboxylase, EC 4.1.1.23
   H+ + Orotidine 5-phosphate => CO2 + UMP  (cytosol)
   Genes: 754256.7.815_14.peg

5. dihydroorotic acid (menaquinone-8), EC 1.3.5.2
   (S)-dihydroorotate + Menaquinone 8 => Menaquinol 8 + Orotate  (cytosol)
   Genes: 754256.7.869_7.peg

6. Uridine Kinase (ATP:Uridine), EC 2.7.1.213, 2.7.1.48
   ATP + Uridine => ADP + H+ + UMP  (cytosol)
   Genes: APP6_RS09580 or WP_005601135.1 or (APP6_RS02310 or WP_005609104.1)

7. cytidine kinase (dCTP:Cytidine), EC 2.7.1.48
   Cytidine + dCTP => CMP + dCDP + H+  (cytosol)
   Genes: APP6_RS09580 or (WP_005609104.1 or APP6_RS02310)

8. cytidine kinase (dUTP:Cytidine), EC 2.7.1.48
   Cytidine + dUTP => CMP + dUDP + H+  (cytosol)
   Genes: APP6_RS09580 or (WP_005609104.1 or APP6_RS02310)

9. cytidine kinase (dATP:Cytidine), EC 2.7.1.48
   Cytidine + dATP => CMP + dADP + H+  (cytosol)
   Genes: APP6_RS09580 or (WP_005609104.1 or APP6_RS02310)

10. cytidine kinase (dGTP:Cytidine), EC 2.7.1.48
   Cytidine + dGTP => CMP + dGDP + H+  (cytosol)
   Genes: APP6_RS09580 or (WP_005609104.1 or APP6_RS02310)

11. cytidine kinase (dTTP:Cytidine), EC 2.7.1.48
   Cytidine + dTTP => CMP + dTDP + H+  (cytosol)
   Genes: APP6_RS09580 or (WP_005609104.1 or APP6_RS02310)

12. uridine kinase (GTP:Uridine), EC 2.7.1.48
   GTP + Uridine => GDP + H+ + UMP  (cytosol)
   Genes: APP6_RS09580 or WP_005601135.1 or (APP6_RS02310 or WP_005609104.1)

13. uridine kinase (ITP:Uridine), EC 2.7.1.48
   ITP(3-) + Uridine => H+ + IDP(3-) + UMP  (cytosol)
   Genes: APP6_RS09580 or WP_005601135.1 or (APP6_RS02310 or WP_005609104.1)

14. uridine kinase (UTP:Uridine), EC 2.7.1.48
   Uridine + UTP => H+ + UDP + UMP  (cytosol)
   Genes: APP6_RS09580 or (WP_005609104.1 or APP6_RS02310)

15. uridine kinase (dCTP:Uridine), EC 2.7.1.48
   dCTP + Uridine => dCDP + H+ + UMP  (cytosol)
   Genes: APP6_RS09580 or (WP_005609104.1 or APP6_RS02310)

16. uridine kinase (dUTP:Uridine), EC 2.7.1.48
   dUTP + Uridine => dUDP + H+ + UMP  (cytosol)
   Genes: APP6_RS09580 or (WP_005609104.1 or APP6_RS02310)

17. uridine kinase (dATP:Uridine), EC 2.7.1.48
   dATP + Uridine => dADP + H+ + UMP  (cytosol)
   Genes: APP6_RS09580 or (WP_005609104.1 or APP6_RS02310)

18. uridine kinase (dGTP:Uridine), EC 2.7.1.48
   dGTP + Uridine => dGDP + H+ + UMP  (cytosol)
   Genes: APP6_RS09580 or (WP_005609104.1 or APP6_RS02310)

19. uridine kinase (dTTP:Uridine), EC 2.7.1.48
   dTTP + Uridine => dTDP + H+ + UMP  (cytosol)
   Genes: APP6_RS09580 or (APP6_RS02310 or WP_005609104.1)

20. yUMP synthetase, EC 4.2.1.70
   alpha-D-Ribose 5-phosphate + uracil <=> H2O + Pseudouridine 5-phosphate  (cytosol)
   Genes: (APP6_RS00890 and APP6_RS09225) or ((APP6_RS11395 or APP6_RS03410) and APP6_RS01260 and APP6_RS03885 and APP6_RS01150 and APP6_RS00245 and APP6_RS03200)

Subsystem: Pyrimidine synthesis